139.96 (emmamglass/PATHGENN): Methane metabolism
Organism: Borreliella burgdorferi
3 reactions and 3 genes.
The model file names no subsystems; reactions are grouped by the subsystem or pathway that their identifiers have in BiGG, VMH, KEGG or MetaCyc, so a group may be only a fragment of its pathway.
Gene identifiers with a prefix, such as bbu:BB_0445, appear to be sequence matches in KEGG and can belong to other species.

- Glycerone-phosphate + Glyceraldehyde3-phosphate <-> D-fructose-1,6-bisphosphate in the cytosol. Fructose-Bisphosphate Aldolase, Putative (EC 4.1.2.13), encoded by bbu:BB_0445.
- ATP + D-fructose-6-phosphate <-> ADP + H+ + D-fructose-1,6-bisphosphate in the cytosol. Phosphofructokinase (EC 2.7.1.11), encoded by bbu:BB_0727.
- H4MPT + L-Serine <-> 5,10-Methylenetetrahydromethanopterin + H2O + Glycine in the cytosol. 5,10-methylenetetrahydromethanopterin:glycine hydroxymethyltransferase (EC 2.1.2.-, 2.1.2.1), encoded by bbu:BB_0601.

Genes: bbu:BB_0445, bbu:BB_0727, bbu:BB_0601